Lysine biosynthesis in Taylorella equigenitalis (strain MCE9)
Subsystem of Path2Models BMID000000142020, a genome-scale metabolic model of Taylorella equigenitalis (strain MCE9). It holds 17 reactions and 21 genes.
The model assigns no subsystems; reactions are grouped by the KEGG pathway of their KEGG reaction, so a group may be only a fragment of its pathway. Arrows are two-way because the pipeline did not curate directions.

- ATP + L-aspartate(1-) <=> 4-phosphonato-L-aspartic acid(2-) + ADP in the intracellular. ATP:L-aspartate 4-phosphotransferase (EC 2.7.2.4), encoded by TEQUI_1209 or MetaCyc_GHXS_1209_MONOMER. KEGG R00480.
- H(+) + 4-phosphonato-L-aspartic acid(2-) + NADPH <=> L-aspartate 4-semialdehyde + NADP(+) + phosphate in the intracellular. L-Aspartate-4-semialdehyde:NADP+ oxidoreductase (phosphorylating) (EC 1.2.1.11), encoded by TEQUI_1481 or MetaCyc_GHXS_1481_MONOMER. KEGG R02291.
- H(+) + NADH(2-) + L-aspartate 4-semialdehyde <=> L-homoserine zwitterion + NAD(+) in the intracellular. L-Homoserine:NAD+ oxidoreductase (EC 1.1.1.3), encoded by TEQUI_1322. KEGG R01773.
- H(+) + L-aspartate 4-semialdehyde + NADPH <=> L-homoserine zwitterion + NADP(+) in the intracellular. L-homoserine:NADP+ oxidoreductase (EC 1.1.1.3), encoded by TEQUI_1322 or MetaCyc_GHXS_1322_MONOMER. KEGG R01775.
- H(+) + NADPH + (S)-2,3-dihydrodipicolinate <=> (S)-2,3,4,5-tetrahydrodipicolinate(2-) + NADP(+) in the intracellular. 2,3,4,5-Tetrahydrodipicolinate:NADP+ oxidoreductase (EC 1.3.1.26), encoded by TEQUI_0216. KEGG R04199.
- H(+) + NADH(2-) + (S)-2,3-dihydrodipicolinate <=> (S)-2,3,4,5-tetrahydrodipicolinate(2-) + NAD(+) in the intracellular. 2,3,4,5-Tetrahydrodipicolinate:NAD+ oxidoreductase (EC 1.3.1.26), encoded by TEQUI_0216. KEGG R04198.
- H2O + (S)-2,3,4,5-tetrahydrodipicolinate(2-) + succinyl-CoA(5-) <=> CoA + L-2-succinylamino-6-oxoheptanedioate(3-) in the intracellular. Succinyl-CoA:2,3,4,5-tetrahydropyridine-2,6-dicarboxylate N-succinyltransferase (EC 2.3.1.117), encoded by TEQUI_1473. KEGG R04365.
- L-2-succinylamino-6-oxoheptanedioate(3-) + L-glutamate <=> N-(3-carboxylatopropionyl)-LL-2,6-diaminopimelate(2-) + 2-oxoglutarate in the intracellular. N-Succinyl-L-2,6-diaminoheptanedioate:2-oxoglutarate amino-transferase (EC 2.6.1.17), encoded by MetaCyc_GHXS_599_MONOMER. KEGG R04475.
- 2-oxoglutarate + L-2-aminoadipate <=> 2-oxoadipate(2-) + L-glutamate in the intracellular. L-2-aminoadipate:2-oxoglutarate aminotransferase (EC 2.6.1.39), encoded by MetaCyc_GHXS_1214_MONOMER. KEGG R01939.
- succinate(2-) + (2S,6S)-2,6-diaminopimelic acid dizwitterion <=> N-(3-carboxylatopropionyl)-LL-2,6-diaminopimelate(2-) + H2O in the intracellular. N-Succinyl-LL-2,6-diaminoheptanedioate amidohydrolase (EC 3.5.1.18), encoded by TEQUI_1474 or MetaCyc_GHXS_1474_MONOMER. KEGG R02734.
- H2O + acetyl-CoA(4-) + (S)-2,3,4,5-tetrahydrodipicolinate(2-) <=> CoA + (S)-2-acetamido-6-oxopimelate(2-) in the intracellular. Acetyl-CoA:L-2,3,4,5-tetrahydrodipicolinate N2-acetyltransferase (EC 2.3.1.89), encoded by MetaCyc_GHXS_1007_MONOMER. KEGG R04364.
- H(+) + H2O + (S)-2,3,4,5-tetrahydrodipicolinate(2-) <=> (S)-2-amino-6-oxopimelate in the intracellular. R04336 (EC 3.5.99.-), no gene assigned. KEGG R04336.
- pyruvate + L-aspartate 4-semialdehyde <=> H(+) + H2O + (4S)-4-hydroxy-2,3,4,5-tetrahydro-(2S)-dipicolinate in the intracellular. L-aspartate-4-semialdehyde hydro-lyase [adding pyruvate and cyclizing; (2S,4S)-4-hydroxy-2,3,4,5-tetrahydrodipicolinate-forming] (EC 4.3.3.-, 4.3.3.7), encoded by TEQUI_0174 or MetaCyc_GHXS_174_MONOMER. KEGG R10147.
- H(+) + UDP-N-acetylmuramoyl-L-alanyl-D-glutamyl-6-carboxy-L-lysyl-D-alanyl-D-alanine + ADP + phosphate <=> UDP-N-acetylmuramoyl-L-alanyl-D-gamma-glutamyl-meso-2,6-diaminoheptanedioate(4-) + ATP + D-alanyl-D-alanine in the intracellular. UDP-N-acetylmuramoyl-L-alanyl-D-glutamyl-meso-2,6-diaminoheptanedioate:D-alanyl-D-alanine ligase(ADP-forming) (EC 6.3.2.10, 6.3.2.15), encoded by TEQUI_0311 or MetaCyc_GHXS_311_MONOMER. KEGG R04617.
- H(+) + UDP-N-acetylmuramoyl-L-alanyl-D-gamma-glutamyl-meso-2,6-diaminoheptanedioate(4-) + ADP + phosphate <=> ATP + meso-2,6-diaminopimelic acid dizwitterion + UDP-N-acetylmuramoyl-L-alanyl-D-glutamate(4-) in the intracellular. UDP-N-acetylmuramoyl-L-alanyl-D-glutamate:(L)-meso-2,6-diaminoheptanedioate gamma-ligase (ADP-forming) (EC 6.3.2.13), encoded by TEQUI_0311 or MetaCyc_GHXS_311_MONOMER. KEGG R02788.
- (2S,6S)-2,6-diaminopimelic acid dizwitterion <=> meso-2,6-diaminopimelic acid dizwitterion in the intracellular. LL-2,6-Diaminoheptanedioate 2-epimerase (EC 5.1.1.7), encoded by TEQUI_0777 or MetaCyc_GHXS_777_MONOMER. KEGG R02735.
- H(+) + meso-2,6-diaminopimelic acid dizwitterion <=> CO(2) + L-lysinium(1+) in the intracellular. meso-2,6-diaminoheptanedioate carboxy-lyase (L-lysine-forming) (EC 4.1.1.20), encoded by TEQUI_0511 or MetaCyc_GHXS_511_MONOMER. KEGG R00451.